Eucalyptus_grandis_SEED_model (dengxiao01/model_contorl): Ubiquinone and other terpenoid-quinone biosynthesis
Organism: Eucalyptus grandis
21 reactions and 26 genes.
The model file names no subsystems; reactions are grouped by the subsystem or pathway that their identifiers have in BiGG, VMH, KEGG or MetaCyc, so a group may be only a fragment of its pathway.

1. L-Tyrosine:2-oxoglutarate aminotransferase (rxn00527_c0), EC 2.6.1.1, 2.6.1.5, 2.6.1.57
   2-Oxoglutarate + L-Tyrosine <-> L-Glutamate + p-hydroxyphenylpyruvate  (cytosol_0)
   Genes: Eucgr.I00463.1 or Eucgr.C01585.1 or Eucgr.C02721.1 or Eucgr.C02720.1 or Eucgr.C01588.1 or Eucgr.A01927.1 or Eucgr.K01272.1 or Eucgr.C02894.1 or Eucgr.I00395.1

2. 4 Hydroxyphenylpyruvate oxygen oxidoreductase hydroxylating decarboxylating (rxn01827_c0), EC 1.13.11.27
   O2 + p-hydroxyphenylpyruvate -> CO2 + Homogentisate  (cytosol_0)
   Genes: Eucgr.A02022.1 or Eucgr.A02023.1 or Eucgr.A02024.1

3. L-Tyrosine:2-oxoglutarate aminotransferase (rxn00527_d0), EC 2.6.1.1, 2.6.1.5, 2.6.1.57
   2-Oxoglutarate + L-Tyrosine <-> L-Glutamate + p-hydroxyphenylpyruvate  (stroma_0)
   Genes: (Eucgr.I00463.1 or Eucgr.C01585.1 or Eucgr.C02721.1 or Eucgr.C02720.1 or Eucgr.C01588.1 or Eucgr.A01927.1 or Eucgr.K01272.1 or Eucgr.C02894.1 or Eucgr.I00395.1) or (Eucgr.L00028.1 or Eucgr.G01597.1) or (Eucgr.F01171.1 or Eucgr.A01848.1 or Eucgr.A01845.1 or Eucgr.A01853.1)

4. 4 Hydroxyphenylpyruvate oxygen oxidoreductase hydroxylating decarboxylating d0 (rxn01827_d0), EC 1.13.11.27
   O2 + p-hydroxyphenylpyruvate -> CO2 + Homogentisate  (stroma_0)
   Genes: Eucgr.A02022.1 or Eucgr.A02023.1 or Eucgr.A02024.1

5. all-trans-nonaprenyl-diphosphate:homogentisate nonaprenyltransferase(decarboxylating) (rxn14085_d0), EC 2.5.1.-, 2.5.1.117
   Homogentisate + Solanesyl diphosphate -> CO2 + PPi + 2-Methyl-6-solanyl-1,4-benzoquinol  (stroma_0)
   Genes: Eucgr.A02511.1

6. L-Tyrosine:2-oxoglutarate aminotransferase (rxn00527_m0), EC 2.6.1.1, 2.6.1.5, 2.6.1.57
   2-Oxoglutarate + L-Tyrosine <-> L-Glutamate + p-hydroxyphenylpyruvate  (mitochondria_0)
   Genes: Eucgr.I00463.1 or Eucgr.C01585.1 or Eucgr.C02721.1 or Eucgr.C02720.1 or Eucgr.C01588.1 or Eucgr.A01927.1 or Eucgr.K01272.1 or Eucgr.C02894.1 or Eucgr.I00395.1

7. L-Tyrosine:2-oxoglutarate aminotransferase (rxn00527_x0), EC 2.6.1.1, 2.6.1.5, 2.6.1.57
   2-Oxoglutarate + L-Tyrosine <-> L-Glutamate + p-hydroxyphenylpyruvate  (peroxisome_0)
   Genes: Eucgr.I00463.1 or Eucgr.C01585.1 or Eucgr.C02721.1 or Eucgr.C02720.1 or Eucgr.C01588.1 or Eucgr.A01927.1 or Eucgr.K01272.1 or Eucgr.C02894.1 or Eucgr.I00395.1

8. Chorismate hydroxymutase (rxn01258_d0), EC 5.4.4.2, 5.4.99.6
   Chorismate <-> Isochorismate  (stroma_0)
   Genes: unknown gene

9. 2 succinyl 5 enolpyruvyl 6 hydroxy 3 cyclohexene 1 carboxylate synthase d0 (rxn11702_d0), EC 2.2.1.9
   2-Oxoglutarate + H+ + Isochorismate -> CO2 + 2-Succinyl-5-enolpyruvyl-6-hydroxy-3-cyclohexene-1-carboxylate  (stroma_0)
   Genes: unknown gene

10. 2-succinyl-6-hydroxy-2,4-cyclohexadiene-1-carboxylate synthase (rxn11703_d0), EC 4.2.99.20
   2-Succinyl-5-enolpyruvyl-6-hydroxy-3-cyclohexene-1-carboxylate -> Pyruvate + SHCHC  (stroma_0)
   Genes: unknown gene

11. 1R 6R 6 hydroxy 2 succinylcyclohexa 2 4 diene 1 carboxylate hydrolyase 2 succinylbenzoate forming d0 (rxn02832_d0), EC 4.2.1.113
   SHCHC -> H2O + Succinylbenzoate  (stroma_0)
   Genes: unknown gene

12. trans-cinnamate,NADPH:oxygen oxidoreductase (4-hydroxylating) (rxn01611_c0), EC 1.14.13.11
   NADPH + O2 + H+ + (E)-Cinnamate -> H2O + NADP + 4-Coumarate  (cytosol_0)
   Genes: Eucgr.C00065.1 or Eucgr.J01844.1

13. 4-Coumarate:CoA ligase (AMP-forming) (rxn01182_c0), EC 6.2.1.12
   ATP + CoA + 4-Coumarate -> PPi + AMP + H+ + 4-Coumaroyl-CoA  (cytosol_0)
   Genes: Eucgr.C02284.1 or Eucgr.K00087.1

14. R08767 (rxn15780_c0)
   H2O + NAD + CoA + 4-Coumaroyl-CoA <-> NADH + Acetyl-CoA + 4-Hydroxybenzoyl-CoA  (cytosol_0)
   Genes: unknown gene

15. 4-Hydroxybenzoyl-CoA hydrolase (rxn00965_c0), EC 3.1.2.23
   H2O + 4-Hydroxybenzoyl-CoA -> CoA + 2 H+ + 4-Hydroxybenzoate  (cytosol_0)
   Genes: unknown gene

16. trans-cinnamate,NADPH:oxygen oxidoreductase (4-hydroxylating) (rxn01611_r0), EC 1.14.13.11
   NADPH + O2 + H+ + (E)-Cinnamate -> H2O + NADP + 4-Coumarate  (endoplasmic_Reticulum_0)
   Genes: Eucgr.C00065.1 or Eucgr.J01844.1

17. 4 2 carboxyphenyl 4 oxobutanoyl CoA dehydratase cyclizing d0 (rxn05024_d0), EC 4.1.3.36
   H+ + Succinylbenzoyl-CoA -> H2O + 1,4-Dihydroxy-2-naphthoyl-CoA  (stroma_0)
   Genes: Eucgr.H02570.1 or Eucgr.H02566.1

18. 1 4 dihydroxy 2 naphthoyl CoA hydrolase d0 (rxn05023_d0), EC 3.1.2.28
   H2O + 1,4-Dihydroxy-2-naphthoyl-CoA -> CoA + H+ + 1-4-Dihydroxy-2-naphthoate  (stroma_0)
   Genes: Eucgr.H04139.1

19. 4 2 carboxyphenyl 4 oxobutanoyl CoA dehydratase cyclizing x0 (rxn05024_x0), EC 4.1.3.36
   H+ + Succinylbenzoyl-CoA -> H2O + 1,4-Dihydroxy-2-naphthoyl-CoA  (peroxisome_0)
   Genes: Eucgr.H02570.1 or Eucgr.H02566.1

20. 1 4 dihydroxy 2 naphthoyl CoA hydrolase x0 (rxn05023_x0), EC 3.1.2.28
   H2O + 1,4-Dihydroxy-2-naphthoyl-CoA -> CoA + H+ + 1-4-Dihydroxy-2-naphthoate  (peroxisome_0)
   Genes: Eucgr.H04139.1

21. solanesyl-diphosphate:4-hydroxybenzoate nonaprenyltransferase (rxn05034_m0), EC 2.5.1.39
   4-Hydroxybenzoate + Solanesyl diphosphate -> PPi + H+ + Nonaprenyl-4-hydroxybenzoate  (mitochondria_0)
   Genes: unknown gene